EMBL GEMs Clostridium butyricum KNU L09: Fatty Acid Metabolism
Organism: Clostridium butyricum KNU L09
3 reactions.
The model file names no subsystems; reactions are grouped by the subsystem or pathway that their identifiers have in BiGG, VMH, KEGG or MetaCyc, so a group may be only a fragment of its pathway.

1. FAO10
   ATP + 9 CoA + 7 FAD + 8 H2O + 8 NAD+ + Octadecenoate (n-C18:1) → 9 Acetyl-CoA + AMP + 7 FADH2 + 8 H+ + 8 NADH + Diphosphate  (cytosol)

2. Fatty acid oxidation (n-C16:0)
   ATP + 8 CoA + 7 FAD + 7 H2O + Hexadecanoate (n-C16:0) + 7 NAD+ → 8 Acetyl-CoA + AMP + 7 FADH2 + 7 H+ + 7 NADH + Diphosphate  (cytosol)

3. Fatty acid oxidation (octadecanoate)
   ATP + 9 CoA + 8 FAD + 8 H2O + 8 NAD+ + Octadecanoate (n-C18:0) → 9 Acetyl-CoA + AMP + 8 FADH2 + 8 H+ + 8 NADH + Diphosphate  (cytosol)